One subsystem of SRR9206021.asm1 (Gibbons-Lab/2021_microbiome_course_data), a genome-scale metabolic model of an organism or community that the file does not name: 7 reactions and 1 gene.
The model file names no subsystems; reactions are grouped by the subsystem or pathway that their identifiers have in BiGG, VMH, KEGG or MetaCyc, so a group may be only a fragment of its pathway.

1. Hydrolysis of galactomannan
   Galactomannan(n=4 repeat units mannose, alpha-1,4 man) + 3 H2O → D-Galactose + 3 D-Mannose  (cytosol)
   Genes: k141_16_3

2. Hydrolysis of galactomannan
   Galactomannan(n=6 repeat units mannose, alpha-1,4 man) + 5 H2O → 2 D-Galactose + 4 D-Mannose  (cytosol)
   Genes: k141_16_3

3. Hydrolysis of glucomannan
   Glucomannan (n=4 repeat units, glc beta-1,4 man) + 3 H2O → D-Glucose + 3 D-Mannose  (cytosol)
   Genes: k141_16_3

4. Hydrolysis of glucomannan
   Glucomannan (n=6 repeat units, glc beta-1,4 man) + 5 H2O → 2 D-Glucose + 4 D-Mannose  (cytosol)
   Genes: k141_16_3

5. Mannase
   H2O + Mannotetraose → D-Mannose + Mannotriose (beta-1,4)  (cytosol)
   Genes: k141_16_3

6. Mannase
   H2O + Mannotriose (beta-1,4) → D-Mannose + Mannobiose (beta-1,4)  (cytosol)
   Genes: k141_16_3

7. Mannase
   H2O + Mannobiose (beta-1,4) → 2 D-Mannose  (cytosol)
   Genes: k141_16_3

Subsystem: Mannan Metabolism